A_muciniphila (behzadk/ParaGEM): Cofactor and Prosthetic Group Biosynthesis
Organism: an organism or community that the file does not name
105 reactions and 81 genes.
The model file names no subsystems; reactions are grouped by the subsystem or pathway that their identifiers have in BiGG, VMH, KEGG or MetaCyc, so a group may be only a fragment of its pathway.

reaction | equation | compartment | EC | gene rule | PMID
4-amino-4-deoxychorismate synthase | Chorismate + L-Glutamine => 4-amino-4-deoxychorismate + L-Glutamate | cytosol | 2.6.1.85 | ACD05761_1 or ACD05762_1 | -
4-aminobenzoate synthase | 4-amino-4-deoxychorismate => 4-Aminobenzoate + H+ + Pyruvate | cytosol | 4.1.3.38 | ACD05761_1 | -
Dihydropteroate synthase | 4-Aminobenzoate + 6-hydroxymethyl-dihydropterin pyrophosphate => Dihydropteroate + Diphosphate | cytosol | 2.5.1.15 | ACD05210_1 | -
Dihydrofolate synthase | ATP + Dihydropteroate + L-Glutamate => ADP + 7,8-Dihydrofolate + H+ + Phosphate | cytosol | 6.3.2.17 | ACD04750_1 or ACD05210_1 | -
Dihydrofolate reductase | 7,8-Dihydrofolate + H+ + NADPH <=> NADP+ + 5,6,7,8-Tetrahydrofolate | cytosol | 1.5.1.3 | ACD05841_1 | -
1-deoxy-D-xylulose 5-phosphate synthase | Glyceraldehyde 3-phosphate + H+ + Pyruvate => CO2 + 1-deoxy-D-xylulose 5-phosphate | cytosol | 2.2.1.7 | ACD04157_1 | -
1-deoxy-D-xylulose reductoisomerase | 1-deoxy-D-xylulose 5-phosphate + H+ + NADPH => 2-C-methyl-D-erythritol 4-phosphate + NADP+ | cytosol | 1.1.1.267 | ACD05555_1 | -
2-C-methyl-D-erythritol 4-phosphate cytidylyltransferase | 2-C-methyl-D-erythritol 4-phosphate + CTP + H+ => 4-(cytidine 5'-diphospho)-2-C-methyl-D-erythritol + Diphosphate | cytosol | 2.7.7.60 | ACD03913_1 | -
4-(cytidine 5'-diphospho)-2-C-methyl-D-erythritol kinase | 4-(cytidine 5'-diphospho)-2-C-methyl-D-erythritol + ATP => 2-phospho-4-(cytidine 5'-diphospho)-2-C-methyl-D-erythritol + ADP + H+ | cytosol | 2.7.1.148 | ACD05020_1 | -
2-C-methyl-D-erythritol 2,4-cyclodiphosphate synthase | 2-phospho-4-(cytidine 5'-diphospho)-2-C-methyl-D-erythritol => 2-C-methyl-D-erythritol 2,4-cyclodiphosphate + CMP | cytosol | 4.6.1.12 | ACD05068_1 | -
Pyridoxine 5'-phosphate synthase | 1-deoxy-D-xylulose 5-phosphate + NAD+ + O-Phospho-4-hydroxy-L-threonine => CO2 + H+ + 2 H2O + NADH + Pyridoxine 5'-phosphate + Phosphate | cytosol | - | ACD05032_1 and ACD05299_1 | -
Pyridoxine 5'-phosphate oxidase | O2 + Pyridoxine 5'-phosphate => Hydrogen peroxide + Pyridoxal 5'-phosphate | cytosol | 1.4.3.5 | ACD05087_1 | -
D-alanine transaminase | D-Alanine + Pyridoxal 5'-phosphate => Pyridoxamine 5'-phosphate + Pyruvate | cytosol | - | - | -
Pyridoxamine 5'-phosphate oxidase | H2O + O2 + Pyridoxamine 5'-phosphate => Hydrogen peroxide + Ammonium + Pyridoxal 5'-phosphate | cytosol | 1.4.3.5 | ACD05087_1 | -
Thiazole phosphate synthesis | ATP + L-Cysteine + 1-deoxy-D-xylulose 5-phosphate + L-Tyrosine => 4-Methyl-5-(2-phosphoethyl)-thiazole + L-Alanine + AMP + CO2 + H+ + H2O + Diphosphate + 4-Hydroxy-benzyl alcohol | cytosol | - | ACD04553_1 | -
Thiamine-phosphate diphosphorylase | 2-Methyl-4-amino-5-hydroxymethylpyrimidine diphosphate + 4-Methyl-5-(2-phosphoethyl)-thiazole + H+ => Diphosphate + Thiamin monophosphate | cytosol | 2.5.1.3 | ACD04066_1 or ACD04215_1 or ACD05825_1 | -
Thiamine-phosphate kinase | ATP + Thiamin monophosphate => ADP + Thiamine diphosphate | cytosol | 2.7.4.16 | ACD04429_1 | -
Thiazole phosphate synthesis | ATP + Dehydroglycine + 1-deoxy-D-xylulose 5-phosphate + H+ + IscS with bound sulfur + NADPH => 4-Methyl-5-(2-phosphoethyl)-thiazole + AMP + CO2 + 2 H2O + IscS sulfur acceptor protein + NADP+ + Diphosphate | cytosol | - | - | -
ISC Cysteine desulfuration | L-Cysteine + IscS sulfur acceptor protein => L-Alanine + IscS with bound sulfur | cytosol | - | ACD04308_1 | -
Glutamyl-tRNA synthetase | ATP + L-Glutamate + TRNA (Glu) => AMP + L-Glutamyl-tRNA(Glu) + Diphosphate | cytosol | 6.1.1.24 | ACD05313_1 or ACD05702_1 | -
Glutamyl-tRNA reductase | L-Glutamyl-tRNA(Glu) + H+ + NADPH => L-Glutamate 1-semialdehyde + NADP+ + TRNA (Glu) | cytosol | 1.2.1.70 | ACD03936_1 | -
Glutamate-1-semialdehyde aminotransferase | L-Glutamate 1-semialdehyde <=> 5-Amino-4-oxopentanoate | cytosol | 5.4.3.8 | ACD04255_1 | -
Porphobilinogen synthase | 2 5-Amino-4-oxopentanoate => H+ + 2 H2O + Porphobilinogen | cytosol | 4.2.1.24 | - | -
Hydroxymethylbilane synthase | H2O + 4 Porphobilinogen => Hydroxymethylbilane + 4 Ammonium | cytosol | 4.3.1.8 | ACD03935_1 | -
Uroporphyrinogen-III synthase | Hydroxymethylbilane => H2O + Uroporphyrinogen III | cytosol | 4.2.1.75 | ACD04729_1 | -
Uroporphyrinogen methyltransferase | 2 S-Adenosyl-L-methionine + Uroporphyrinogen III => 2 S-Adenosyl-L-homocysteine + Dihydrosirohydrochlorin + H+ | cytosol | 2.1.1.107 | ACD04729_1 | -
SHCHD3 | Dihydrosirohydrochlorin + NAD+ => H+ + NADH + Sirohydrochlorin 2 | cytosol | - | - | -
Uroporphyrinogen decarboxylase (uroporphyrinogen III) | 4 H+ + Uroporphyrinogen III => 4 CO2 + Coproporphyrinogen III | cytosol | 4.1.1.37 | - | -
Coproporphyrinogen oxidase (O2 required) | Coproporphyrinogen III + 2 H+ + O2 => 2 CO2 + 2 H2O + Protoporphyrinogen IX | cytosol | 1.3.3.3 | ACD05922_1 | -
Protoporphyrinogen oxidase (anaerobic) | 3 Fumarate + Protoporphyrinogen IX => Protoporphyrin + 3 Succinate | cytosol | 1.3.3.4 | - | -
Ferrochelatase | Fe2+ + Protoporphyrin => 2 H+ + Protoheme | cytosol | 4.99.1.1 | - | -
O-Phospho-4-hydroxy-L-threonine:2-oxoglutarate aminotransferase | L-Glutamate + 2-Oxo-3-hydroxy-4-phosphobutanoate <=> 2-Oxoglutarate + O-Phospho-4-hydroxy-L-threonine | cytosol | 2.6.1.52 | - | -
4-amino-2-methyl-5-phosphomethylpyrimidine synthetase | 5-amino-1-(5-phospho-D-ribosyl)imidazole + H2O => 4-Amino-2-methyl-5-phosphomethylpyrimidine + 2 Formate + 4 H+ | cytosol | - | ACD05657_1 | -
Phosphomethylpyrimidine kinase | 4-Amino-2-methyl-5-phosphomethylpyrimidine + ATP => 2-Methyl-4-amino-5-hydroxymethylpyrimidine diphosphate + ADP | cytosol | 2.7.4.7 | ACD04066_1 | -
4-amino-2-methyl-5-phosphomethylpyrimidine synthetase | 5-amino-1-(5-phospho-D-ribosyl)imidazole + H2O + NAD+ => 4-Amino-2-methyl-5-phosphomethylpyrimidine + 2 Formate + 3 H+ + NADH | cytosol | - | ACD05657_1 | -
Aspartate 1-decarboxylase | L-Aspartate + H+ => Beta-Alanine + CO2 | cytosol | 4.1.1.15 | ACD04583_1 | -
Pantothenate synthase | Beta-Alanine + ATP + (R)-Pantoate => AMP + H+ + (R)-Pantothenate + Diphosphate | cytosol | 6.3.2.1 | ACD04242_1 | -
Pantothenate kinase | ATP + (R)-Pantothenate => D-4'-Phosphopantothenate + ADP + H+ | cytosol | 2.7.1.33 | ACD04806_1 | -
Phosphopantothenate-cysteine ligase | D-4'-Phosphopantothenate + CTP + L-Cysteine => N-((R)-4-Phosphopantothenoyl)-L-cysteine + CMP + H+ + Diphosphate | cytosol | 6.3.2.5 | ACD04309_1 | -
Phosphopantothenoylcysteine decarboxylase | N-((R)-4-Phosphopantothenoyl)-L-cysteine + H+ => CO2 + Pantetheine 4'-phosphate | cytosol | 4.1.1.36 | ACD04301_1 or ACD04309_1 | -
Pantetheine-phosphate adenylyltransferase | ATP + H+ + Pantetheine 4'-phosphate => Dephospho-CoA + Diphosphate | cytosol | 2.7.7.3 | ACD05556_1 | -
Dephospho-CoA kinase | ATP + Dephospho-CoA => ADP + CoA + H+ | cytosol | 2.7.1.24 | ACD04923_1 | -
L-aspartate oxidase | L-Aspartate + Ubiquinone-8 => H+ + Iminoaspartate + Ubiquinol-8 | cytosol | - | ACD04905_1 | -
Quinolinate synthase | Dihydroxyacetone phosphate + Iminoaspartate => 2 H2O + Phosphate + Quinolinate | cytosol | 2.5.1.72 | ACD05958_1 | -
Nicotinate-nucleotide diphosphorylase (carboxylating) | 2 H+ + 5-Phospho-alpha-D-ribose 1-diphosphate + Quinolinate => CO2 + Nicotinate D-ribonucleotide + Diphosphate | cytosol | 2.4.2.19 | ACD05088_1 | -
L-aspartate oxidase | L-Aspartate + Menaquinone 8 => H+ + Iminoaspartate + Menaquinol 8 | cytosol | - | ACD04905_1 | -
L-aspartate oxidase | L-Aspartate + Fumarate => H+ + Iminoaspartate + Succinate | cytosol | 1.5.99 | ACD04905_1 | -
L-aspartate oxidase | L-Aspartate + O2 => H+ + Hydrogen peroxide + Iminoaspartate | cytosol | 1.4.3.16 | ACD04905_1 | -
Biotin synthase | Dethiobiotin + 2 Sulfur <=> Biotin + Hydrogen sulfide | cytosol | 2.8.1.6 | - | -
Biotin synthase | S-Adenosyl-L-methionine + Dethiobiotin + Sulfur => Biotin + 5'-Deoxyadenosine + H+ + L-Methionine | cytosol | 2.8.1.6 | ACD04330_1 | -
5'-deoxyadenosine nuclosidase | 5'-Deoxyadenosine + H2O => 5'-deoxyribose + Adenine | cytosol | - | - | -
3,4-Dihydroxy-2-butanone-4-phosphate synthase | D-Ribulose 5-phosphate => 3,4-dihydroxy-2-butanone 4-phosphate + Formate + H+ | cytosol | 4.1.99.12 | ACD04260_1 | -
Riboflavin synthase | 4-(1-D-Ribitylamino)-5-aminouracil + 3,4-dihydroxy-2-butanone 4-phosphate => 6,7-Dimethyl-8-(1-D-ribityl)lumazine + 2 H2O + Phosphate | cytosol | 2.5.1.78 | ACD04261_1 or (ACD04261_1 and ACD05438_1) | -
Riboflavin synthase | 2 6,7-Dimethyl-8-(1-D-ribityl)lumazine => 4-(1-D-Ribitylamino)-5-aminouracil + Riboflavin | cytosol | 2.5.1.9 | ACD04261_1 or ACD05438_1 or (ACD04261_1 and ACD05438_1) | -
Riboflavin kinase | ATP + Riboflavin => ADP + FMN + H+ | cytosol | 2.7.1.26 | ACD04584_1 | -
FMN adenylyltransferase | ATP + FMN + H+ => FAD + Diphosphate | cytosol | 2.7.7.2 | ACD04584_1 | -
FMN reductase | FMN + H+ + NADH => Reduced FMN + NAD+ | cytosol | 1.5.1.42 | ACD05764_1 | -
1-hydroxy-2-methyl-2-(E)-butenyl 4-diphosphate reductase (dmpp) | H+ + 1-hydroxy-2-methyl-2-(E)-butenyl 4-diphosphate + NADH => Dimethylallyl diphosphate + H2O + NAD+ | cytosol | 1.17.1.2 | ACD04090_1 | -
Dimethylallyltranstransferase | Dimethylallyl diphosphate + Isopentenyl diphosphate => Geranyl diphosphate + Diphosphate | cytosol | 2.5.1.1 | ACD05089_1 or ACD05417_1 | -
Geranyltranstransferase | Geranyl diphosphate + Isopentenyl diphosphate => Farnesyl diphosphate + Diphosphate | cytosol | 2.5.1.10 | ACD05089_1 or ACD05286_1 or ACD05417_1 | -
Octaprenyl pyrophosphate synthase | Farnesyl diphosphate + 5 Isopentenyl diphosphate => All-trans-Octaprenyl diphosphate + 5 Diphosphate | cytosol | 2.5.1.90 | ACD05417_1 | -
1,4-dihydroxy-2-naphthoate octaprenyltransferase | 1,4-Dihydroxy-2-naphthoate + H+ + All-trans-Octaprenyl diphosphate => 2-Demethylmenaquinol 8 + CO2 + Diphosphate | cytosol | 2.5.1.74 | ACD05316_1 | -
S-adenosylmethione:2-demthylmenaquinole methyltransferase (menaquinone 8) | 2-Demethylmenaquinol 8 + S-Adenosyl-L-methionine => S-Adenosyl-L-homocysteine + H+ + Menaquinol 8 | cytosol | 2.1.1.163 | ACD03894_1 | -
Undecaprenyl diphosphate synthase | Farnesyl diphosphate + 8 Isopentenyl diphosphate => 8 Diphosphate + Undecaprenyl diphosphate | cytosol | 2.5.1, 2.5.1.31, 2.5.1. | ACD05018_1 | -
Isopentenyl-diphosphate D-isomerase | Isopentenyl diphosphate <=> Dimethylallyl diphosphate | cytosol | 5.3.3.2 | ACD04952_1 | -
Erythrose 4-phosphate dehydrogenase | D-Erythrose 4-phosphate + H2O + NAD+ <=> 4-Phospho-D-erythronate + 2 H+ + NADH | cytosol | 1.2.1.72 | ACD05240_1 | -
Erythronate 4-phosphate (4per) dehydrogenase | 4-Phospho-D-erythronate + NAD+ <=> H+ + NADH + 2-Oxo-3-hydroxy-4-phosphobutanoate | cytosol | 1.1.1.290 | - | -
FAD reductase | FAD + H+ + NADH => FADH2 + NAD+ | cytosol | 1.5.1.45 | ACD05826_1 | -
GDP diphosphokinase | ATP + GDP => AMP + H+ + Guanosine 3',5'-bis(diphosphate) | cytosol | 2.7.6.5 | - | -
Guanosine-3',5'-bis(diphosphate) 3'-diphosphatase | H2O + Guanosine 3',5'-bis(diphosphate) => GDP + Diphosphate | cytosol | 3.1.7.2 | ACD04408_1 | -
GTP cyclohydrolase I | GTP + H2O => 2-Amino-4-hydroxy-6-(erythro-1,2,3-trihydroxypropyl)dihydropteridine triphosphate + Formate + H+ | cytosol | 3.5.4.16 | ACD03938_1 or ACD05700_1 | -
Dihydroneopterin triphosphate pyrophosphatase | 2-Amino-4-hydroxy-6-(erythro-1,2,3-trihydroxypropyl)dihydropteridine triphosphate + H2O => Dihydroneopterin monophosphate + H+ + Diphosphate | cytosol | 3.6.1.67 | ACD03921_1 or ACD03945_1 or ACD05528_1 or ACD05831_1 | -
Dihydroneopterin monophosphate dephosphorylase | Dihydroneopterin monophosphate + H2O => Dihydroneopterin + Phosphate | cytosol | 3.6.1.- | ACD03921_1 or ACD05528_1 or ACD05831_1 | -
Dihydroneopterin aldolase reversible | Dihydroneopterin <=> 6-hydroxymethyl dihydropterin + Glycolaldehyde | cytosol | 4.1.2.25 | - | -
6-hydroxymethyl-dihydropterin pyrophosphokinase | 6-hydroxymethyl dihydropterin + ATP => 6-hydroxymethyl-dihydropterin pyrophosphate + AMP + H+ | cytosol | 2.7.6.3 | ACD04099_1 | -
GTP cyclohydrolase II (25drapp) | GTP + 3 H2O => 2,5-Diamino-6-(ribosylamino)-4-(3H)-pyrimidinone 5'-phosphate + Formate + 2 H+ + Diphosphate | cytosol | 3.5.4.25 | ACD04260_1 | -
Diaminohydroxyphosphoribosylaminopryrimidine deaminase (25drapp) | 2,5-Diamino-6-(ribosylamino)-4-(3H)-pyrimidinone 5'-phosphate + H+ + H2O => 5-Amino-6-(5'-phosphoribosylamino)uracil + Ammonium | cytosol | 3.5.4.26 | ACD04646_1 | -
5-amino-6-(5-phosphoribosylamino)uracil reductase | 5-Amino-6-(5'-phosphoribosylamino)uracil + H+ + NADPH => 5-Amino-6-(5'-phosphoribitylamino)uracil + NADP+ | cytosol | 1.1.1.193 | ACD04646_1 | -
Pyrimidine phosphatase | 5-Amino-6-(5'-phosphoribitylamino)uracil + H2O => 4-(1-D-Ribitylamino)-5-aminouracil + Phosphate | cytosol | 3.1.3.- | - | -
GTP diphosphokinase | ATP + GTP => AMP + Guanosine 3'-diphosphate 5'-triphosphate + H+ | cytosol | 2.7.6.5 | - | -
Guanosine 3'-diphosphate 5'-triphosphate 3'-diphosphatase | Guanosine 3'-diphosphate 5'-triphosphate + H2O => GTP + Diphosphate | cytosol | 3.1.7.2 | ACD04408_1 | -
Hydroxymethylpyrimidine kinase (ATP) | 4-Amino-5-hydroxymethyl-2-methylpyrimidine + ATP => 4-Amino-2-methyl-5-phosphomethylpyrimidine + ADP + H+ | cytosol | 2.7.1.49 | ACD04066_1 | -
Isochorismate synthase | Chorismate <=> Isochorismate | cytosol | 5.4.4.2 | ACD05685_1 | -
1-hydroxy-2-methyl-2-(E)-butenyl 4-diphosphate reductase (ipdp) | H+ + 1-hydroxy-2-methyl-2-(E)-butenyl 4-diphosphate + NADH => H2O + Isopentenyl diphosphate + NAD+ | cytosol | 1.17.1.2 | ACD04090_1 | -
Lipoyl(octanoyl) transferase | H+ + Octanoyl-ACP (n-C8:0ACP) => Acyl carrier protein + Octanoate (protein bound) | cytosol | - | ACD04502_1 | -
Lipoate synthase | [4Fe-4S] iron-sulfur cluster + 2 S-Adenosyl-L-methionine + H+ + NAD+ + Octanoate (protein bound) => [2Fe-2S] iron-sulfur cluster + 2 5'-Deoxyadenosine + 2 Fe2+ + Lipoate (protein bound) + 2 L-Methionine + NADH | cytosol | - | ACD04918_1 | -
Biotin synthase | [2Fe-2S] iron-sulfur cluster + S-Adenosyl-L-methionine + Dethiobiotin => [2Fe-1S] desulfurated iron-sulfur cluster + Biotin + 5'-Deoxyadenosine + H+ + L-Methionine | cytosol | - | ACD04330_1 | -
SUF [2Fe-2S] regeneration | [2Fe-1S] desulfurated iron-sulfur cluster + ATP + H2O + SufBCD scaffold complex + SufSE with bound sulfur => ADP + 5 H+ + Phosphate + SufBCD with bound [2Fe-2S] cluster + SufSE sulfur acceptor complex | cytosol | - | ACD04037_1 and ACD04325_1 and ACD04326_1 and ACD04327_1 and ACD05571_1 | -
SUF [2Fe-2S] Synthesis II | ATP + FADH2 + 2 Fe2+ + H2O + SufBCD with bound [2Fe-2S] cluster + 2 SufSE with bound sulfur => ADP + FAD + 7 H+ + Phosphate + SufBCD with two bound [2Fe-2S] clusters + 2 SufSE sulfur acceptor complex | cytosol | - | - | -
SUF [4Fe-4S] Reduction | FADH2 + 2 H+ + SufBCD with two bound [2Fe-2S] clusters => FAD + SufBCD with bound [4Fe-4S] cluster | cytosol | - | ACD04325_1 and ACD04326_1 and ACD04327_1 | -
SUF [4Fe-4S] Transfer | 4 H+ + SufBCD with bound [4Fe-4S] cluster => [4Fe-4S] iron-sulfur cluster + SufBCD scaffold complex | cytosol | - | - | -
SUF Cysteine desulfuration | L-Cysteine + SufSE sulfur acceptor complex => L-Alanine + SufSE with bound sulfur | cytosol | - | ACD04037_1 and ACD05571_1 | -
3-methyl-2-oxobutanoate hydroxymethyltransferase | 3-Methyl-2-oxobutanoate + H2O + 5,10-Methylenetetrahydrofolate => 2-Dehydropantoate + 5,6,7,8-Tetrahydrofolate | cytosol | 2.1.2.11 | ACD04098_1 | -
2-dehydropantoate 2-reductase | 2-Dehydropantoate + H+ + NADPH => NADP+ + (R)-Pantoate | cytosol | 1.1.1.169 | ACD05003_1 or ACD05673_1 | -
NAD diphosphatase | H2O + NAD+ => AMP + 2 H+ + NMN | cytosol | 3.6.1.9 | ACD03858_1 | -
Nicotinamide-nucleotide adenylyltransferase | ATP + H+ + NMN => NAD+ + Diphosphate | cytosol | 2.7.7.18 | ACD03921_1 or ACD04229_1 | -
NAD kinase | ATP + NAD+ => ADP + H+ + NADP+ | cytosol | 2.7.1.23 | ACD04756_1 | -
NAD synthase (nh3) | ATP + Deamino-NAD+ + Ammonium => AMP + H+ + NAD+ + Diphosphate | cytosol | 6.3.1.5 | ACD04457_1 or ACD05415_1 | -
Pyridoxal kinase | ATP + Pyridoxal => ADP + H+ + Pyridoxal 5'-phosphate | cytosol | 2.7.1.35 | - | -
O-succinylbenzoate-CoA synthase | 2-Succinyl-6-hydroxy-2,4-cyclohexadiene-1-carboxylate => H2O + O-Succinylbenzoate | cytosol | 4.2.1.113 | ACD05634_1 | -
O-succinylbenzoate-CoA ligase | ATP + CoA + O-Succinylbenzoate => AMP + Diphosphate + O-Succinylbenzoyl-CoA | cytosol | 6.2.1.26 | ACD05968_1 | -
1,4-dihydroxy-2-napthoyl-CoA synthase | H+ + O-Succinylbenzoyl-CoA => 1,4-dihydroxy-2-napthoyl-CoA + H2O | cytosol | - | ACD04190_1 | -
1,4-dihydroxy-2-napthoyl-CoA thioesterase | 1,4-dihydroxy-2-napthoyl-CoA + H2O => CoA + 1,4-Dihydroxy-2-naphthoate + H+ | cytosol | - | - | -
Naphthoate synthase | O-Succinylbenzoyl-CoA => CoA + 1,4-Dihydroxy-2-naphthoate | cytosol | 4.1.3.36 | ACD04190_1 | -
Tyrosine lyase | S-Adenosyl-L-methionine + NADPH + L-Tyrosine => P-Cresol + 5'-Deoxyadenosine + Dehydroglycine + H+ + L-Methionine + NADP+ | cytosol | 4.1.99.19 | ACD04553_1 | -